Glycerophospholipid metabolism in Staphylococcus aureus subsp aureus M899
Subsystem of AGORA2 Staphylococcus aureus subsp aureus M899, a genome-scale metabolic model of Staphylococcus aureus subsp aureus M899, version 2.01. It holds 160 reactions and 21 genes.

1. 14-methyl-hexa-decanoyl-ACP[acyl-carrier-protein] transferase, EC 2.3.1.180
   14-methyl-hexa-decanoyl-ACP + CoA ⇌ acyl carrier protein + fa12coa,Anteiso-C17:0 CoA Anteisoheptadecanoyl-CoA  (cytosol)
   Genes: SAWG_RS11650

2. 2-methylbutanoyl-CoA[acyl-carrier-protein] transferase, EC 2.3.1.180
   2-methylbutanoyl-CoA(4-) + acyl carrier protein ⇌ 2-methylbutanoyl-ACP,2-methylbutyryl-ACP + CoA  (cytosol)
   Genes: SAWG_RS11650

3. 12-methyl-tetra-decanoyl-ACP[acyl-carrier-protein] transferase, EC 2.3.1.180
   12-methyl-tetra-decanoyl-ACP + CoA ⇌ acyl carrier protein + fa4coa,Anteiso-C15:0 CoA Anteisopentadecanoyl-CoA  (cytosol)
   Genes: SAWG_RS11650

4. 2-methylpropionyl-CoA[acyl-carrier-protein] transferase, EC 2.3.1.180
   acyl carrier protein + isobutyryl-CoA(4-) ⇌ 2-methylpropionyl-ACP,isobutyryl-ACP + CoA  (cytosol)
   Genes: SAWG_RS11650

5. 14-methyl-pentadecanoyl-ACP[acyl-carrier-protein] transferase, EC 2.3.1.180
   14-methyl-pentadecanoyl-ACP + CoA ⇌ acyl carrier protein + fa6coa,Iso-C16:0 CoA Isohexadecanoyl-CoA  (cytosol)
   Genes: SAWG_RS11650

6. 15-methyl-hexa-decanoyl-ACP[acyl-carrier-protein] transferase, EC 2.3.1.180
   15-methyl-hexa-decanoyl-ACP + CoA ⇌ acyl carrier protein + fa11coa, Iso-C17:0 CoA Isoheptadecanoyl-CoA  (cytosol)
   Genes: SAWG_RS11650

7. 13-methyl-tetra-decanoyl-ACP[acyl-carrier-protein] transferase, EC 2.3.1.180
   13-methyl-tetra-decanoyl-ACP + CoA ⇌ acyl carrier protein + fa3coa,Iso-C15:0 CoA Isopentadecanoyl-CoA  (cytosol)
   Genes: SAWG_RS11650

8. 12-methyl-tridecanoyl-ACP[acyl-carrier-protein] transferase, EC 2.3.1.180
   12-methyl-tridecanoyl-ACP + CoA ⇌ acyl carrier protein + fa1coa,Iso-C14:0 CoA Isotetradecanoyl-CoA  (cytosol)
   Genes: SAWG_RS11650

9. 3-methylbutanoyl-CoA[acyl-carrier-protein] transferase, EC 2.3.1.180
   acyl carrier protein + Isovaleryl-CoA ⇌ 3-methylbutanoyl-ACP,isovaleryl-ACP + CoA  (cytosol)
   Genes: SAWG_RS11650

10. hexadecanoyl-ACP[acyl-carrier-protein] transferase, EC 2.3.1.180
   CoA + Palmitoyl-ACP (n-C16:0ACP) ⇌ acyl carrier protein + Palmitoyl-CoA (n-C16:0CoA)  (cytosol)
   Genes: SAWG_RS11650

11. stearyl-ACP[acyl-carrier-protein] transferase, EC 2.3.1.180
   CoA + Octadecanoyl-ACP (n-C18:0ACP) ⇌ acyl carrier protein + Stearoyl-CoA (n-C18:0CoA)  (cytosol)
   Genes: SAWG_RS11650

12. tetradecanoyl-ACP[acyl-carrier-protein] transferase, EC 2.3.1.180
   CoA + Myristoyl-ACP (n-C14:0ACP) ⇌ acyl carrier protein + Tetradecanoyl-CoA (n-C14:0CoA)  (cytosol)
   Genes: SAWG_RS11650

13. myristoyl-1-acylglycerol-3-phosphate O-acyltransferase, EC 2.3.1.51
   1-tetradecanoyl-sn-glycerol 3-phosphate + Tetradecanoyl-CoA (n-C14:0CoA) → CoA + 1,2-ditetradecanoyl-sn-glycerol 3-phosphate  (cytosol)
   Genes: SAWG_RS14150

14. CDP-diacylglycerol synthetase (n-C14:0), EC 2.7.7.41
   CTP + H+ + 1,2-ditetradecanoyl-sn-glycerol 3-phosphate → CDP-1,2-ditetradecanoylglycerol + Diphosphate  (cytosol)
   Genes: SAWG_RS11810

15. Phosphatidylglycerol synthase (n-C14:0), EC 2.7.8.5
   CDP-1,2-ditetradecanoylglycerol + Glycerol 3-phosphate → CMP + H+ + Phosphatidylglycerophosphate (ditetradecanoyl, n-C14:0)  (cytosol)
   Genes: SAWG_RS11920

16. stearoyl-1-acylglycerol-3-phosphate O-acyltransferase, EC 2.3.1.51
   1-octadecanoyl-sn-glycerol 3-phosphate + Stearoyl-CoA (n-C18:0CoA) → CoA + 1,2-dioctadecanoyl-sn-glycerol 3-phosphate  (cytosol)
   Genes: SAWG_RS14150

17. CDP-diacylglycerol synthetase (n-C18:0), EC 2.7.7.41
   CTP + H+ + 1,2-dioctadecanoyl-sn-glycerol 3-phosphate → CDP-1,2-dioctadecanoylglycerol + Diphosphate  (cytosol)
   Genes: SAWG_RS11810

18. Phosphatidylglycerol synthase (n-C18:0), EC 2.7.8.5
   CDP-1,2-dioctadecanoylglycerol + Glycerol 3-phosphate → CMP + H+ + Phosphatidylglycerophosphate (dioctadecanoyl, n-C18:0)  (cytosol)
   Genes: SAWG_RS11920

19. phosphatidylglycerol phosphate phosphatase (n-C18:0), EC 3.1.3.27
   H2O + Phosphatidylglycerophosphate (dioctadecanoyl, n-C18:0) → Phosphatidylglycerol (dioctadecanoyl, n-C18:0) + phosphate  (cytosol)

20. stearoyl-cardiolipin synthase, EC 2.7.8.-
   2 Phosphatidylglycerol (dioctadecanoyl, n-C18:0) ⇌ cardiolipin (tetraoctadecanoyl, n-C18:0) + Glycerol  (cytosol)
   Genes: SAWG_RS16235 or SAWG_RS12135

21. myristoyl-cardiolipin synthase, EC 2.7.8.-
   2 Phosphatidylglycerol (ditetradecanoyl, n-C14:0) ⇌ cardiolipin (tetratetradecanoyl, n-C14:0) + Glycerol  (cytosol)
   Genes: SAWG_RS16235 or SAWG_RS12135

22. palmitoyl-cardiolipin synthase, EC 2.7.8.-
   2 Phosphatidylglycerol (dihexadecanoyl, n-C16:0) ⇌ cardiolipin (tetrahexadecanoyl, n-C16:0) + Glycerol  (cytosol)
   Genes: SAWG_RS16235 or SAWG_RS12135

23. anteisopentadecanoyl-cardiolipin synthase, EC 2.7.8.-
   2 Phosphatidylglycerol (12-methyl-tetradecanoyl, anteiso-C15) ⇌ cardiolipin (12-methyl-tetradecanoyl, anteiso-C15) + Glycerol  (cytosol)
   Genes: SAWG_RS16235 or SAWG_RS12135

24. anteisoheptadecanoyl-cardiolipin synthase, EC 2.7.8.-
   2 Phosphatidylglycerol (14-methyl-hexadecanoyl, anteiso-C17) ⇌ cardiolipin (14-methyl-hexadecanoyl, anteiso-C17) + Glycerol  (cytosol)
   Genes: SAWG_RS16235 or SAWG_RS12135

25. isotetradecanoyl-cardiolipin synthase, EC 2.7.8.-
   2 Phosphatidylglycerol (12-methyltridecanoyl, iso-C14) ⇌ cardiolipin (12-methyl-tridecanoyl, iso-C14) + Glycerol  (cytosol)
   Genes: SAWG_RS12135 or SAWG_RS16235

26. isopentadecanoyl-cardiolipin synthase, EC 2.7.8.-
   2 Phosphatidylglycerol (13-methyltetradecanoyl, iso-C15) ⇌ cardiolipin (13-methyl-tetradecanoyl, iso-C15) + Glycerol  (cytosol)
   Genes: SAWG_RS12135 or SAWG_RS16235

27. isohexadecanoyl-cardiolipin synthase, EC 2.7.8.-
   2 Phosphatidylglycerol (14-methylpentadecanoyl, iso-C16) ⇌ cardiolipin (14-methyl-pentadecanoyl, iso-C16) + Glycerol  (cytosol)
   Genes: SAWG_RS16235 or SAWG_RS12135

28. isoheptadecanoyl-cardiolipin synthase, EC 2.7.8.-
   2 Phosphatidylglycerol (15-methyl-hexadecanoyl, iso-C17) ⇌ cardiolipin (15-methyl-hexadecanoyl, iso-C17) + Glycerol  (cytosol)
   Genes: SAWG_RS12135 or SAWG_RS16235

29. Glycerol Kinase, EC 2.7.1.30
   ATP + Glycerol → ADP + Glycerol 3-phosphate + H+  (cytosol)
   Genes: SAWG_RS12000

30. glycerol-3-phosphate acyltransferase (C12:0), EC 2.3.1.15
   Dodecanoyl-ACP (n-C12:0ACP) + Glycerol 3-phosphate → 1-acyl-sn-glycerol 3-phosphate(2-) + acyl carrier protein  (cytosol)
   Genes: SAWG_RS11645 and SAWG_RS12300

31. 1-tetradecanoyl-sn-glycerol 3-phosphate O-acyltransferase (n-C12:0), EC 2.3.1.51
   1-acyl-sn-glycerol 3-phosphate(2-) + Dodecanoyl-ACP (n-C12:0ACP) → acyl carrier protein + 1,2-didodecanoyl-sn-glycerol 3-phosphate  (cytosol)
   Genes: SAWG_RS14150

32. CDP-diacylglycerol synthetase (n-C12:0), EC 2.7.7.41
   CTP + H+ + 1,2-didodecanoyl-sn-glycerol 3-phosphate → CDP-1,2-didodecanoylglycerol + Diphosphate  (cytosol)
   Genes: SAWG_RS11810

33. Phosphatidylglycerol synthase (n-C12:0), EC 2.7.8.5
   CDP-1,2-didodecanoylglycerol + Glycerol 3-phosphate → CMP + H+ + Phosphatidylglycerophosphate (didodecanoyl, n-C12:0)  (cytosol)
   Genes: SAWG_RS11920

34. Lysophospholipase L1 (2-acylglycerophosphotidate, n-C12:0), EC 3.1.1.5
   1-acyl-sn-glycerol 3-phosphate(2-) + H2O → laurate + Glycerol 3-phosphate + H+  (cytosol)
   Genes: SAWG_RS12010 or SAWG_RS14325

35. glycerol-3-phosphate acyltransferase (C14:0), EC 2.3.1.15
   Glycerol 3-phosphate + Myristoyl-ACP (n-C14:0ACP) → 1-tetradecanoyl-sn-glycerol 3-phosphate + acyl carrier protein  (cytosol)
   Genes: SAWG_RS12300 and SAWG_RS11645

36. 1-tetradecanoyl-sn-glycerol 3-phosphate O-acyltransferase (n-C14:0), EC 2.3.1.51
   1-tetradecanoyl-sn-glycerol 3-phosphate + Myristoyl-ACP (n-C14:0ACP) → acyl carrier protein + 1,2-ditetradecanoyl-sn-glycerol 3-phosphate  (cytosol)
   Genes: SAWG_RS14150

37. Lysophospholipase L1 (2-acylglycerophosphotidate, n-C14:0), EC 3.1.1.5
   1-tetradecanoyl-sn-glycerol 3-phosphate + H2O → Glycerol 3-phosphate + H+ + tetradecanoate (n-C14:0)  (cytosol)
   Genes: SAWG_RS12010 or SAWG_RS14325

38. glycerol-3-phosphate acyltransferase (C14:1), EC 2.3.1.15
   Glycerol 3-phosphate + cis-tetradec-7-enoyl-[acyl-carrier protein] (n-C14:1) → 1-tetradec-7-enoyl-sn-glycerol 3-phosphate + acyl carrier protein  (cytosol)
   Genes: SAWG_RS12300 and SAWG_RS11645

39. 1-tetradec-7-enoyl-sn-glycerol 3-phosphate O-acyltransferase (n-C14:1), EC 2.3.1.51
   1-tetradec-7-enoyl-sn-glycerol 3-phosphate + cis-tetradec-7-enoyl-[acyl-carrier protein] (n-C14:1) → acyl carrier protein + 1,2-ditetradec-7-enoyl-sn-glycerol 3-phosphate  (cytosol)
   Genes: SAWG_RS14150

40. CDP-diacylglycerol synthetase (n-C14:1), EC 2.7.7.41
   CTP + H+ + 1,2-ditetradec-7-enoyl-sn-glycerol 3-phosphate → CDP-1,2-ditetradec-7-enoylglycerol + Diphosphate  (cytosol)
   Genes: SAWG_RS11810

41. Phosphatidylglycerol synthase (n-C14:1), EC 2.7.8.5
   CDP-1,2-ditetradec-7-enoylglycerol + Glycerol 3-phosphate → CMP + H+ + Phosphatidylglycerophosphate (ditetradec-7-enoyl, n-C14:1)  (cytosol)
   Genes: SAWG_RS11920

42. Lysophospholipase L1 (2-acylglycerophosphotidate, n-C14:1), EC 3.1.1.5
   1-tetradec-7-enoyl-sn-glycerol 3-phosphate + H2O → Glycerol 3-phosphate + H+ + tetradecenoate (n-C14:1)  (cytosol)
   Genes: SAWG_RS12010 or SAWG_RS14325

43. glycerol-3-phosphate acyltransferase (C16:0), EC 2.3.1.15
   Glycerol 3-phosphate + Palmitoyl-ACP (n-C16:0ACP) → 1-hexadecanoyl-sn-glycerol 3-phosphate + acyl carrier protein  (cytosol)
   Genes: SAWG_RS12300 and SAWG_RS11645

44. palmitoyl-1-acylglycerol-3-phosphate O-acyltransferase, EC 2.3.1.51
   1-hexadecanoyl-sn-glycerol 3-phosphate + Palmitoyl-CoA (n-C16:0CoA) → CoA + 1,2-dihexadecanoyl-sn-glycerol 3-phosphate  (cytosol)
   Genes: SAWG_RS14150

45. CDP-diacylglycerol synthetase (n-C16:0), EC 2.7.7.41
   CTP + H+ + 1,2-dihexadecanoyl-sn-glycerol 3-phosphate → CDP-1,2-dihexadecanoylglycerol + Diphosphate  (cytosol)
   Genes: SAWG_RS11810

46. Phosphatidylglycerol synthase (n-C16:0), EC 2.7.8.5
   CDP-1,2-dihexadecanoylglycerol + Glycerol 3-phosphate → CMP + H+ + Phosphatidylglycerophosphate (dihexadecanoyl, n-C16:0)  (cytosol)
   Genes: SAWG_RS11920

47. 1-hexadecanoyl-sn-glycerol 3-phosphate O-acyltransferase (n-C16:0), EC 2.3.1.51
   1-hexadecanoyl-sn-glycerol 3-phosphate + Palmitoyl-ACP (n-C16:0ACP) → acyl carrier protein + 1,2-dihexadecanoyl-sn-glycerol 3-phosphate  (cytosol)
   Genes: SAWG_RS14150

48. Lysophospholipase L1 (2-acylglycerophosphotidate, n-C16:0), EC 3.1.1.5
   1-hexadecanoyl-sn-glycerol 3-phosphate + H2O → Glycerol 3-phosphate + H+ + Hexadecanoate (n-C16:0)  (cytosol)
   Genes: SAWG_RS12010 or SAWG_RS14325

49. glycerol-3-phosphate acyltransferase (C16:1), EC 2.3.1.15
   Glycerol 3-phosphate + cis-hexadec-9-enoyl-[acyl-carrier protein] (n-C16:1) → 1-hexadec-9-enoyl-sn-glycerol 3-phosphate + acyl carrier protein  (cytosol)
   Genes: SAWG_RS11645 and SAWG_RS12300

50. 1-hexadec-7-enoyl-sn-glycerol 3-phosphate O-acyltransferase (n-C16:1), EC 2.3.1.51
   1-hexadec-9-enoyl-sn-glycerol 3-phosphate + cis-hexadec-9-enoyl-[acyl-carrier protein] (n-C16:1) → acyl carrier protein + 1,2-dihexadec-9-enoyl-sn-glycerol 3-phosphate  (cytosol)
   Genes: SAWG_RS14150

51. CDP-diacylglycerol synthetase (n-C16:1), EC 2.7.7.41
   CTP + H+ + 1,2-dihexadec-9-enoyl-sn-glycerol 3-phosphate → CDP-1,2-dihexadec-9-enoylglycerol + Diphosphate  (cytosol)
   Genes: SAWG_RS11810

52. Phosphatidylglycerol synthase (n-C16:1), EC 2.7.8.5
   CDP-1,2-dihexadec-9-enoylglycerol + Glycerol 3-phosphate → CMP + H+ + Phosphatidylglycerophosphate (dihexadec-9-enoyl, n-C16:1)  (cytosol)
   Genes: SAWG_RS11920

53. Lysophospholipase L1 (2-acylglycerophosphotidate, n-C16:1), EC 3.1.1.5
   1-hexadec-9-enoyl-sn-glycerol 3-phosphate + H2O → Glycerol 3-phosphate + H+ + Hexadecenoate (n-C16:1)  (cytosol)
   Genes: SAWG_RS12010 or SAWG_RS14325

54. glycerol-3-phosphate acyltransferase (C18:0), EC 2.3.1.15
   Glycerol 3-phosphate + Octadecanoyl-ACP (n-C18:0ACP) → 1-octadecanoyl-sn-glycerol 3-phosphate + acyl carrier protein  (cytosol)
   Genes: SAWG_RS11645 and SAWG_RS12300

55. 1-octadecanoyl-sn-glycerol 3-phosphate O-acyltransferase (n-C18:0), EC 2.3.1.51
   1-octadecanoyl-sn-glycerol 3-phosphate + Octadecanoyl-ACP (n-C18:0ACP) → acyl carrier protein + 1,2-dioctadecanoyl-sn-glycerol 3-phosphate  (cytosol)
   Genes: SAWG_RS14150

56. Phosphatidate phosphatase (n-C18:0), EC 3.1.3.4
   H2O + 1,2-dioctadecanoyl-sn-glycerol 3-phosphate → 1,2-Diacyl-sn-glycerol (dioctadecanoyl, n-C18:0) + phosphate  (cytosol)

57. diacylglycerol kinase (n-C18:0), EC 2.7.1.107
   1,2-Diacyl-sn-glycerol (dioctadecanoyl, n-C18:0) + ATP → ADP + H+ + 1,2-dioctadecanoyl-sn-glycerol 3-phosphate  (cytosol)
   Genes: SAWG_RS13435

58. Lysophospholipase L1 (2-acylglycerophosphotidate, n-C18:0), EC 3.1.1.5
   1-octadecanoyl-sn-glycerol 3-phosphate + H2O → Glycerol 3-phosphate + H+ + octadecanoate (n-C18:0)  (cytosol)
   Genes: SAWG_RS12010 or SAWG_RS14325

59. glycerol-3-phosphate acyltransferase (C18:1), EC 2.3.1.15
   Glycerol 3-phosphate + cis-octadec-11-enoyl-[acyl-carrier protein] (n-C18:1) → 1-octadec-11-enoyl-sn-glycerol 3-phosphate + acyl carrier protein  (cytosol)
   Genes: SAWG_RS12300 and SAWG_RS11645

60. 1-octadec-7-enoyl-sn-glycerol 3-phosphate O-acyltransferase (n-C18:1), EC 2.3.1.51
   1-octadec-11-enoyl-sn-glycerol 3-phosphate + cis-octadec-11-enoyl-[acyl-carrier protein] (n-C18:1) → acyl carrier protein + 1,2-dioctadec-11-enoyl-sn-glycerol 3-phosphate  (cytosol)
   Genes: SAWG_RS14150

61. CDP-diacylglycerol synthetase (n-C18:1), EC 2.7.7.41
   CTP + H+ + 1,2-dioctadec-11-enoyl-sn-glycerol 3-phosphate → CDP-1,2-dioctadec-11-enoylglycerol + Diphosphate  (cytosol)
   Genes: SAWG_RS11810

62. Phosphatidylglycerol synthase (n-C18:1), EC 2.7.8.5
   CDP-1,2-dioctadec-11-enoylglycerol + Glycerol 3-phosphate → CMP + H+ + Phosphatidylglycerophosphate (dioctadec-11-enoyl, n-C18:1)  (cytosol)
   Genes: SAWG_RS11920

63. Lysophospholipase L1 (2-acylglycerophosphotidate, n-C18:1), EC 3.1.1.5
   1-octadec-11-enoyl-sn-glycerol 3-phosphate + H2O → Glycerol 3-phosphate + H+ + octadecenoate (n-C18:1)  (cytosol)
   Genes: SAWG_RS14325 or SAWG_RS12010

64. anteisopentadecanoyl-glycerol-3-phosphate O-acyltransferase, EC 2.3.1.15
   fa4coa,Anteiso-C15:0 CoA Anteisopentadecanoyl-CoA + Glycerol 3-phosphate + H+ → 1-anteisopentadecanoyl-sn-glycerol 3-phosphate (12-methyl-tetradecanoyl, anteiso-C15) + CoA  (cytosol)
   Genes: SAWG_RS12300 and SAWG_RS11645

65. anteisopentadecanoyl-1-acylglycerol-3-phosphate O-acyltransferase, EC 2.3.1.51
   1-anteisopentadecanoyl-sn-glycerol 3-phosphate (12-methyl-tetradecanoyl, anteiso-C15) + fa4coa,Anteiso-C15:0 CoA Anteisopentadecanoyl-CoA → CoA + H+ + 1,2-dianteisopentadecanoyl-sn-glycerol 3-phosphate (12-methyl-tetradecanoyl, anteiso-C15)  (cytosol)
   Genes: SAWG_RS14150

66. anteisopentadecanoyl-phosphatidate cytidylyltransferase, EC 2.7.7.41
   CTP + H+ + 1,2-dianteisopentadecanoyl-sn-glycerol 3-phosphate (12-methyl-tetradecanoyl, anteiso-C15) → CDP-1,2-dianteisopentadecanoylglycerol (12-methyl-tetradecanoyl, anteiso-C15) + Diphosphate  (cytosol)
   Genes: SAWG_RS11810

67. anteisopentadecanoyl-CDPdiacylglycerolsn-glycerol-3-phosphate 3-phosphatidyltransferase, EC 2.7.8.5
   CDP-1,2-dianteisopentadecanoylglycerol (12-methyl-tetradecanoyl, anteiso-C15) + Glycerol 3-phosphate → CMP + H+ + Phosphatidylglycerophosphate (12-methyl-tetradecanoyl, anteiso-C15)  (cytosol)
   Genes: SAWG_RS11920

68. anteisoheptadecanoyl-glycerol-3-phosphate O-acyltransferase, EC 2.3.1.15
   fa12coa,Anteiso-C17:0 CoA Anteisoheptadecanoyl-CoA + Glycerol 3-phosphate → 1-anteisoheptadecanoyl-sn-glycerol 3-phosphate (14-methyl-hexadecanoyl, anteiso-C17) + CoA  (cytosol)
   Genes: SAWG_RS12300 and SAWG_RS11645

69. anteisoheptadecanoyl-1-acylglycerol-3-phosphate O-acyltransferase, EC 2.3.1.51
   1-anteisoheptadecanoyl-sn-glycerol 3-phosphate (14-methyl-hexadecanoyl, anteiso-C17) + fa12coa,Anteiso-C17:0 CoA Anteisoheptadecanoyl-CoA → CoA + 1,2-dianteisoheptadecanoyl-sn-glycerol 3-phosphate (14-methyl-hexadecanoyl, anteiso-C17)  (cytosol)
   Genes: SAWG_RS14150

70. anteisoheptadecanoyl-phosphatidate cytidylyltransferase, EC 2.7.7.41
   CTP + H+ + 1,2-dianteisoheptadecanoyl-sn-glycerol 3-phosphate (14-methyl-hexadecanoyl, anteiso-C17) → CDP-1,2-dianteisoheptadecanoylglycerol (14-methyl-hexadecanoyl, anteiso-C17) + Diphosphate  (cytosol)
   Genes: SAWG_RS11810

71. anteisoheptadecanoyl-CDPdiacylglycerolsn-glycerol-3-phosphate 3-phosphatidyltransferase, EC 2.7.8.5
   CDP-1,2-dianteisoheptadecanoylglycerol (14-methyl-hexadecanoyl, anteiso-C17) + Glycerol 3-phosphate → CMP + H+ + Phosphatidylglycerophosphate (14-methyl-hexadecanoyl, anteiso-C17)  (cytosol)
   Genes: SAWG_RS11920

72. anteisoheptadecanoyl-Phosphatidylglycerophosphate phosphohydrolase, EC 3.1.3.27
   H2O + Phosphatidylglycerophosphate (14-methyl-hexadecanoyl, anteiso-C17) → Phosphatidylglycerol (14-methyl-hexadecanoyl, anteiso-C17) + phosphate  (cytosol)

73. anteisoheptadecanoyl-CDPdiacylglycerol-serine O-phosphatidyltransferase, EC 2.7.8.8
   CDP-1,2-dianteisoheptadecanoylglycerol (14-methyl-hexadecanoyl, anteiso-C17) + L-serine → CMP + H+ + Phosphatidylserine (14-methyl-hexadecanoyl, anteiso-C17)  (cytosol)

74. anteisoheptadecanoyl-phosphatidylserine decarboxylase, EC 4.1.1.65
   H+ + Phosphatidylserine (14-methyl-hexadecanoyl, anteiso-C17) → CO2 + Phosphatidylethanolamine (14-methyl-hexadecanoyl, anteiso-C17)  (cytosol)

75. anteisoheptadecanoyl-phosphatidic acid phosphatase, EC 3.1.3.4
   H2O + 1,2-dianteisoheptadecanoyl-sn-glycerol 3-phosphate (14-methyl-hexadecanoyl, anteiso-C17) → 1,2-Dianteisoheptadecanoyl-sn-glycerol + phosphate  (cytosol)

76. anteisoheptadecanoyl-UDP-glucosyltransferase (monoglucosyl)
   1,2-Dianteisoheptadecanoyl-sn-glycerol + UDPglucose ⇌ H+ + Monoglucosyl-1,2 dianteisoheptadecanoylglycerol + UDP  (cytosol)
   Genes: SAWG_RS10620

77. anteisoheptadecanoyl-UDP-glucosyltransferase (diglucosyl)
   Monoglucosyl-1,2 dianteisoheptadecanoylglycerol + UDPglucose ⇌ Diglucosyl-1,2 dianteisoheptadecanoylglycerol + H+ + UDP  (cytosol)
   Genes: SAWG_RS10620

78. anteisoheptadecanoyl-Diacylglycerol kinase, EC 2.7.1.107
   1,2-Dianteisoheptadecanoyl-sn-glycerol + ATP → ADP + H+ + 1,2-dianteisoheptadecanoyl-sn-glycerol 3-phosphate (14-methyl-hexadecanoyl, anteiso-C17)  (cytosol)
   Genes: SAWG_RS13435

79. isotetradecanoyl-glycerol-3-phosphate O-acyltransferase, EC 2.3.1.15
   Glycerol 3-phosphate + H+ + fa1coa,Iso-C14:0 CoA Isotetradecanoyl-CoA → 1-isotetradecanoyl-sn-glycerol 3-phosphate (12-methyl-tridecanoyl, iso-C14) + CoA  (cytosol)
   Genes: SAWG_RS12300 and SAWG_RS11645

80. isotetradecanoyl-1-acylglycerol-3-phosphate O-acyltransferase, EC 2.3.1.51
   1-isotetradecanoyl-sn-glycerol 3-phosphate (12-methyl-tridecanoyl, iso-C14) + fa1coa,Iso-C14:0 CoA Isotetradecanoyl-CoA → CoA + H+ + 1,2-diisotetradecanoyl-sn-glycerol 3-phosphate (12-methyl-tridecanoyl, iso-C14)  (cytosol)
   Genes: SAWG_RS14150

81. isotetradecanoyl-phosphatidate cytidylyltransferase, EC 2.7.7.41
   CTP + H+ + 1,2-diisotetradecanoyl-sn-glycerol 3-phosphate (12-methyl-tridecanoyl, iso-C14) → CDP-1,2-diisotetradecanoylglycerol (12-methyl-tridecanoyl, iso-C14) + Diphosphate  (cytosol)
   Genes: SAWG_RS11810

82. isotetradecanoyl-CDPdiacylglycerolsn-glycerol-3-phosphate 3-phosphatidyltransferase, EC 2.7.8.5
   CDP-1,2-diisotetradecanoylglycerol (12-methyl-tridecanoyl, iso-C14) + Glycerol 3-phosphate → CMP + H+ + Phosphatidylglycerophosphate (12-methyltridecanoyl, iso-C14)  (cytosol)
   Genes: SAWG_RS11920

83. isopentadecanoyl-glycerol-3-phosphate O-acyltransferase, EC 2.3.1.15
   Glycerol 3-phosphate + H+ + fa3coa,Iso-C15:0 CoA Isopentadecanoyl-CoA → 1-isopentadecanoyl-sn-glycerol 3-phosphate (13-methyl-tetradecanoyl, iso-C15) + CoA  (cytosol)
   Genes: SAWG_RS11645 and SAWG_RS12300

84. isopentadecanoyl-1-acylglycerol-3-phosphate O-acyltransferase, EC 2.3.1.51
   1-isopentadecanoyl-sn-glycerol 3-phosphate (13-methyl-tetradecanoyl, iso-C15) + fa3coa,Iso-C15:0 CoA Isopentadecanoyl-CoA → CoA + H+ + 1,2-diisopentadecanoyl-sn-glycerol 3-phosphate (13-methyl-tetradecanoyl, iso-C15)  (cytosol)
   Genes: SAWG_RS14150

85. isopentadecanoyl-phosphatidate cytidylyltransferase, EC 2.7.7.41
   CTP + H+ + 1,2-diisopentadecanoyl-sn-glycerol 3-phosphate (13-methyl-tetradecanoyl, iso-C15) → CDP-1,2-diisopentadecanoylglycerol (13-methyl-tetradecanoyl, iso-C15) + Diphosphate  (cytosol)
   Genes: SAWG_RS11810

86. isopentadecanoyl-CDPdiacylglycerolsn-glycerol-3-phosphate 3-phosphatidyltransferase, EC 2.7.8.5
   CDP-1,2-diisopentadecanoylglycerol (13-methyl-tetradecanoyl, iso-C15) + Glycerol 3-phosphate → CMP + H+ + Phosphatidylglycerophosphate (13-methyltetradecanoyl, iso-C15)  (cytosol)
   Genes: SAWG_RS11920

87. isohexadecanoyl-glycerol-3-phosphate O-acyltransferase, EC 2.3.1.15
   Glycerol 3-phosphate + H+ + fa6coa,Iso-C16:0 CoA Isohexadecanoyl-CoA → 1-isohexadecanoyl-sn-glycerol 3-phosphate (14-methyl-pentadecanoyl, iso-C16) + CoA  (cytosol)
   Genes: SAWG_RS12300 and SAWG_RS11645

88. isohexadecanoyl-1-acylglycerol-3-phosphate O-acyltransferase, EC 2.3.1.51
   1-isohexadecanoyl-sn-glycerol 3-phosphate (14-methyl-pentadecanoyl, iso-C16) + fa6coa,Iso-C16:0 CoA Isohexadecanoyl-CoA → CoA + H+ + 1,2-diisohexadecanoyl-sn-glycerol 3-phosphate (14-methyl-pentadecanoyl, iso-C16)  (cytosol)
   Genes: SAWG_RS14150

89. isohexadecanoyl-phosphatidate cytidylyltransferase, EC 2.7.7.41
   CTP + H+ + 1,2-diisohexadecanoyl-sn-glycerol 3-phosphate (14-methyl-pentadecanoyl, iso-C16) → CDP-1,2-diisohexadecanoylglycerol (14-methyl-pentadecanoyl, iso-C16) + Diphosphate  (cytosol)
   Genes: SAWG_RS11810

90. isohexadecanoyl-CDPdiacylglycerolsn-glycerol-3-phosphate 3-phosphatidyltransferase, EC 2.7.8.5
   CDP-1,2-diisohexadecanoylglycerol (14-methyl-pentadecanoyl, iso-C16) + Glycerol 3-phosphate → CMP + H+ + Phosphatidylglycerophosphate (14-methylpentadecanoyl, iso-C16)  (cytosol)
   Genes: SAWG_RS11920

91. isoheptadecanoyl-glycerol-3-phosphate O-acyltransferase, EC 2.3.1.15
   Glycerol 3-phosphate + fa11coa, Iso-C17:0 CoA Isoheptadecanoyl-CoA → 1-isoheptadecanoyl-sn-glycerol 3-phosphate (15-methyl-hexadecanoyl, iso-C17) + CoA  (cytosol)
   Genes: SAWG_RS12300 and SAWG_RS11645

92. isoheptadecanoyl-1-acylglycerol-3-phosphate O-acyltransferase, EC 2.3.1.51
   1-isoheptadecanoyl-sn-glycerol 3-phosphate (15-methyl-hexadecanoyl, iso-C17) + fa11coa, Iso-C17:0 CoA Isoheptadecanoyl-CoA → CoA + 1,2-diisoheptadecanoyl-sn-glycerol 3-phosphate (15-methyl-hexadecanoyl, iso-C17)  (cytosol)
   Genes: SAWG_RS14150

93. isoheptadecanoyl-phosphatidate cytidylyltransferase, EC 2.7.7.41
   CTP + H+ + 1,2-diisoheptadecanoyl-sn-glycerol 3-phosphate (15-methyl-hexadecanoyl, iso-C17) → CDP-1,2-diisoheptadecanoylglycerol (15-methyl-hexadecanoyl, iso-C17) + Diphosphate  (cytosol)
   Genes: SAWG_RS11810

94. isoheptadecanoyl-CDPdiacylglycerolsn-glycerol-3-phosphate 3-phosphatidyltransferase, EC 2.7.8.5
   CDP-1,2-diisoheptadecanoylglycerol (15-methyl-hexadecanoyl, iso-C17) + Glycerol 3-phosphate → CMP + H+ + Phosphatidylglycerophosphate (15-methyl-hexadecanoyl, iso-C17)  (cytosol)
   Genes: SAWG_RS11920

95. isoheptadecanoyl-Phosphatidylglycerophosphate phosphohydrolase, EC 3.1.3.27
   H2O + Phosphatidylglycerophosphate (15-methyl-hexadecanoyl, iso-C17) → Phosphatidylglycerol (15-methyl-hexadecanoyl, iso-C17) + phosphate  (cytosol)

96. isoheptadecanoyl-CDPdiacylglycerol-serine O-phosphatidyltransferase, EC 2.7.8.8
   CDP-1,2-diisoheptadecanoylglycerol (15-methyl-hexadecanoyl, iso-C17) + L-serine → CMP + H+ + Phosphatidylserine (15-methyl-hexadecanoyl, iso-C17)  (cytosol)

97. isoheptadecanoyl-phosphatidylserine decarboxylase, EC 4.1.1.65
   H+ + Phosphatidylserine (15-methyl-hexadecanoyl, iso-C17) → CO2 + Phosphatidylethanolamine (15-methyl-hexadecanoyl, iso-C17)  (cytosol)

98. isoheptadecanoyl-phosphatidic acid phosphatase, EC 3.1.3.4
   H2O + 1,2-diisoheptadecanoyl-sn-glycerol 3-phosphate (15-methyl-hexadecanoyl, iso-C17) → 1,2-Diisoheptadecanoyl-sn-glycerol + phosphate  (cytosol)

99. isoheptadecanoyl-Diacylglycerol kinase, EC 2.7.1.107
   1,2-Diisoheptadecanoyl-sn-glycerol + ATP → ADP + H+ + 1,2-diisoheptadecanoyl-sn-glycerol 3-phosphate (15-methyl-hexadecanoyl, iso-C17)  (cytosol)
   Genes: SAWG_RS13435

100. glycerol-3-phosphate cytidylyltransferase, EC 2.7.7.39
   CTP + Glycerol 3-phosphate + H+ → CDPglycerol + Diphosphate  (cytosol)
   Genes: SAWG_RS09085

101. Glycerol-3-Phosphate Dehydrogenase (NAD), EC 1.1.1.94
   Glycerol 3-phosphate + NAD+ ⇌ Dihydroxyacetone phosphate + H+ + NADH  (cytosol)
   Genes: SAWG_RS12890

102. Alkaline Phosphatase, EC 3.1.3.1
   Dihydroxyacetone phosphate + H2O → glycerone + phosphate  (cytosol)
   Genes: SAWG_RS05915

103. glycerol-3-phosphate dehydrogenase (NADP), EC 1.1.1.94
   Glycerol 3-phosphate + NADP+ → Dihydroxyacetone phosphate + H+ + NADPH  (cytosol)
   Genes: SAWG_RS12890

104. glycerol-3-phosphate dehydrogenase (ubiquinone-8), EC 1.1.99.5
   Glycerol 3-phosphate + Ubiquinone-8 → Dihydroxyacetone phosphate + Ubiquinol-8  (cytosol)
   Genes: SAWG_RS12005

105. glycerol-3-phosphate dehydrogenase (menaquinone-8), EC 1.1.99.5
   Glycerol 3-phosphate + Menaquinone 8 → Dihydroxyacetone phosphate + Menaquinol 8  (cytosol)
   Genes: SAWG_RS12005

106. glycerol-3-phosphate dehydrogenase (demethylmenaquinone-8), EC 1.1.99.5
   2-Demethylmenaquinone 8 + Glycerol 3-phosphate → 2-Demethylmenaquinol 8 + Dihydroxyacetone phosphate  (cytosol)
   Genes: SAWG_RS12005

107. glycerol 3 phosphate dehydrogenase FAD irreversible
   FAD + Glycerol 3-phosphate → Dihydroxyacetone phosphate + FADH2  (cytosol)
   Genes: SAWG_RS12005

108. Phosphatidylserine syntase (n-C18:0), EC 2.7.8.8
   CDP-1,2-dioctadecanoylglycerol + L-serine → CMP + H+ + phosphatidylserine (dioctadecanoyl, n-C18:0)  (cytosol)

109. Phosphatidylserine decarboxylase (n-C18:0), EC 4.1.1.65
   H+ + phosphatidylserine (dioctadecanoyl, n-C18:0) → CO2 + phosphatidylethanolamine (dioctadecanoyl, n-C18:0)  (cytosol)

110. anteisopentadecanoyl-UDP-glucosyltransferase (monoglucosyl)
   1,2-Dianteisopentadecanoyl-sn-glycerol + UDPglucose ⇌ H+ + Monoglucosyl-1,2 dianteisopentadecanoylglycerol + UDP  (cytosol)
   Genes: SAWG_RS10620

111. anteisopentadecanoyl-UDP-glucosyltransferase (diglucosyl)
   Monoglucosyl-1,2 dianteisopentadecanoylglycerol + UDPglucose ⇌ Diglucosyl-1,2 dianteisopentadecanoylglycerol + H+ + UDP  (cytosol)
   Genes: SAWG_RS10620

112. 6-carboxyhexanoate-CoA ligase, EC 6.2.1.14
   ATP + CoA + Pimelate → AMP + Pimeloyl-CoA + Diphosphate  (cytosol)

113. diacylglycerol kinase (n-C12:0), EC 2.7.1.107
   1,2-Diacyl-sn-glycerol (didodecanoyl, n-C12:0) + ATP → ADP + H+ + 1,2-didodecanoyl-sn-glycerol 3-phosphate  (cytosol)
   Genes: SAWG_RS13435

114. diacylglycerol kinase (n-C14:0), EC 2.7.1.107
   1,2-Diacyl-sn-glycerol (ditetradecanoyl, n-C14:0) + ATP → ADP + H+ + 1,2-ditetradecanoyl-sn-glycerol 3-phosphate  (cytosol)
   Genes: SAWG_RS13435

115. diacylglycerol kinase (n-C14:1), EC 2.7.1.107
   1,2-Diacyl-sn-glycerol (ditetradec-7-enoyl, n-C14:1) + ATP → ADP + H+ + 1,2-ditetradec-7-enoyl-sn-glycerol 3-phosphate  (cytosol)
   Genes: SAWG_RS13435

116. diacylglycerol kinase (n-C16:0), EC 2.7.1.107
   1,2-Diacyl-sn-glycerol (dihexadecanoyl, n-C16:0) + ATP → ADP + H+ + 1,2-dihexadecanoyl-sn-glycerol 3-phosphate  (cytosol)
   Genes: SAWG_RS13435

117. diacylglycerol kinase (n-C16:1), EC 2.7.1.107
   1,2-Diacyl-sn-glycerol (dihexadec-9-enoyl, n-C16:1) + ATP → ADP + H+ + 1,2-dihexadec-9-enoyl-sn-glycerol 3-phosphate  (cytosol)
   Genes: SAWG_RS13435

118. diacylglycerol kinase (n-C18:1), EC 2.7.1.107
   1,2-Diacyl-sn-glycerol (dioctadec-11-enoyl, n-C18:1) + ATP → ADP + H+ + 1,2-dioctadec-11-enoyl-sn-glycerol 3-phosphate  (cytosol)
   Genes: SAWG_RS13435

119. Glycerophosphodiester Phosphodiesterase (Glycerophosphocholine), EC 3.1.4.2, 3.1.4.46
   sn-Glycero-3-phosphocholine + H2O → Choline + Glycerol 3-phosphate + H+  (cytosol)
   Genes: (SAWG_RS11120 or SAWG_RS14120) or (SAWG_RS10325 or SAWG_RS07140)

120. anteisopentadecanoyl-Diacylglycerol kinase, EC 2.7.1.107
   1,2-Dianteisopentadecanoyl-sn-glycerol + ATP → ADP + H+ + 1,2-dianteisopentadecanoyl-sn-glycerol 3-phosphate (12-methyl-tetradecanoyl, anteiso-C15)  (cytosol)
   Genes: SAWG_RS13435

121. isohexadecanoyl-Diacylglycerol kinase, EC 2.7.1.107
   1,2-Diisohexadecanoyl-sn-glycerol + ATP → ADP + H+ + 1,2-diisohexadecanoyl-sn-glycerol 3-phosphate (14-methyl-pentadecanoyl, iso-C16)  (cytosol)
   Genes: SAWG_RS13435

122. isopentadecanoyl-Diacylglycerol kinase, EC 2.7.1.107
   1,2-Diisopentadecanoyl-sn-glycerol + ATP → ADP + H+ + 1,2-diisopentadecanoyl-sn-glycerol 3-phosphate (13-methyl-tetradecanoyl, iso-C15)  (cytosol)
   Genes: SAWG_RS13435

123. isotetradecanoyl-Diacylglycerol kinase, EC 2.7.1.107
   1,2-Diisotetradecanoyl-sn-glycerol + ATP → ADP + H+ + 1,2-diisotetradecanoyl-sn-glycerol 3-phosphate (12-methyl-tridecanoyl, iso-C14)  (cytosol)
   Genes: SAWG_RS13435

124. Lysophospholipase L1 (2-acylglycerophosphoethanolamine, n-C12:0), EC 3.1.1.5
   1-Acyl-sn-glycero-3-phosphoethanolamine (n-C12:0) + H2O → laurate + sn-Glycero-3-phosphoethanolamine + H+  (cytosol)
   Genes: SAWG_RS12010 or SAWG_RS14325

125. Glycerophosphodiester phosphodiesterase (Glycerophosphoethanolamine), EC 3.1.4.46
   sn-Glycero-3-phosphoethanolamine + H2O → Ethanolamine + Glycerol 3-phosphate + H+  (cytosol)
   Genes: (SAWG_RS11120 or SAWG_RS14120) or (SAWG_RS10325 or SAWG_RS07140)

126. Lysophospholipase L1 (2-acylglycerophosphoethanolamine, n-C14:0), EC 3.1.1.5
   1-Acyl-sn-glycero-3-phosphoethanolamine (n-C14:0) + H2O → sn-Glycero-3-phosphoethanolamine + H+ + tetradecanoate (n-C14:0)  (cytosol)
   Genes: SAWG_RS14325 or SAWG_RS12010

127. Lysophospholipase L1 (2-acylglycerophosphoethanolamine, n-C14:1), EC 3.1.1.5
   1-Acyl-sn-glycero-3-phosphoethanolamine (n-C14:1) + H2O → sn-Glycero-3-phosphoethanolamine + H+ + tetradecenoate (n-C14:1)  (cytosol)
   Genes: SAWG_RS12010 or SAWG_RS14325

128. Lysophospholipase L1 (2-acylglycerophosphoethanolamine, n-C16:0), EC 3.1.1.5
   1-Acyl-sn-glycero-3-phosphoethanolamine (n-C16:0) + H2O → sn-Glycero-3-phosphoethanolamine + H+ + Hexadecanoate (n-C16:0)  (cytosol)
   Genes: SAWG_RS14325 or SAWG_RS12010

129. Lysophospholipase L1 (2-acylglycerophosphoethanolamine, n-C16:1), EC 3.1.1.5
   1-Acyl-sn-glycero-3-phosphoethanolamine (n-C16:1) + H2O → sn-Glycero-3-phosphoethanolamine + H+ + Hexadecenoate (n-C16:1)  (cytosol)
   Genes: SAWG_RS14325 or SAWG_RS12010

130. Lysophospholipase L1 (2-acylglycerophosphoethanolamine, n-C18:0), EC 3.1.1.5
   1-Acyl-sn-glycero-3-phosphoethanolamine (n-C18:0) + H2O → sn-Glycero-3-phosphoethanolamine + H+ + octadecanoate (n-C18:0)  (cytosol)
   Genes: SAWG_RS14325 or SAWG_RS12010

131. Lysophospholipase L1 (2-acylglycerophosphoethanolamine, n-C18:1), EC 3.1.1.5
   1-Acyl-sn-glycero-3-phosphoethanolamine (n-C18:1) + H2O → sn-Glycero-3-phosphoethanolamine + H+ + octadecenoate (n-C18:1)  (cytosol)
   Genes: SAWG_RS12010 or SAWG_RS14325

132. Lysophospholipase L1 (2-acylglycerophosphoglycerol, n-C12:0), EC 3.1.1.5
   1-Acyl-sn-glycero-3-phosphoglycerol (n-C12:0) + H2O → laurate + Glycerophosphoglycerol + H+  (cytosol)
   Genes: SAWG_RS12010 or SAWG_RS14325

133. Glycerophosphodiester phosphodiesterase (Glycerophosphoglycerol), EC 3.1.4.46
   Glycerophosphoglycerol + H2O → Glycerol 3-phosphate + Glycerol + H+  (cytosol)
   Genes: (SAWG_RS14120 or SAWG_RS11120) or (SAWG_RS07140 or SAWG_RS10325)

134. Lysophospholipase L1 (2-acylglycerophosphoglycerol, n-C14:0), EC 3.1.1.5
   1-Acyl-sn-glycero-3-phosphoglycerol (n-C14:0) + H2O → Glycerophosphoglycerol + H+ + tetradecanoate (n-C14:0)  (cytosol)
   Genes: SAWG_RS12010 or SAWG_RS14325

135. Lysophospholipase L1 (2-acylglycerophosphoglycerol, n-C14:1), EC 3.1.1.5
   1-Acyl-sn-glycero-3-phosphoglycerol (n-C14:1) + H2O → Glycerophosphoglycerol + H+ + tetradecenoate (n-C14:1)  (cytosol)
   Genes: SAWG_RS12010 or SAWG_RS14325

136. Lysophospholipase L1 (2-acylglycerophosphoglycerol, n-C16:0), EC 3.1.1.5
   1-Acyl-sn-glycero-3-phosphoglycerol (n-C16:0) + H2O → Glycerophosphoglycerol + H+ + Hexadecanoate (n-C16:0)  (cytosol)
   Genes: SAWG_RS14325 or SAWG_RS12010

137. Lysophospholipase L1 (2-acylglycerophosphoglycerol, n-C16:1), EC 3.1.1.5
   1-Acyl-sn-glycero-3-phosphoglycerol (n-C16:1) + H2O → Glycerophosphoglycerol + H+ + Hexadecenoate (n-C16:1)  (cytosol)
   Genes: SAWG_RS14325 or SAWG_RS12010

138. Lysophospholipase L1 (2-acylglycerophosphoglycerol, n-C18:0), EC 3.1.1.5
   1-Acyl-sn-glycero-3-phosphoglycerol (n-C18:0) + H2O → Glycerophosphoglycerol + H+ + octadecanoate (n-C18:0)  (cytosol)
   Genes: SAWG_RS12010 or SAWG_RS14325

139. Lysophospholipase L1 (2-acylglycerophosphoglycerol, n-C18:1), EC 3.1.1.5
   1-Acyl-sn-glycero-3-phosphoglycerol (n-C18:1) + H2O → Glycerophosphoglycerol + H+ + octadecenoate (n-C18:1)  (cytosol)
   Genes: SAWG_RS12010 or SAWG_RS14325

140. Lysophospholipase L2 (2-acylglycerophosphotidate, n-C12:0), EC 3.1.1.5
   2-dodecanoyl-sn-glycerol 3-phosphate + H2O → laurate + Glycerol 3-phosphate + 2 H+  (cytosol)
   Genes: SAWG_RS12010 or SAWG_RS14325

141. Lysophospholipase L2 (2-acylglycerophosphotidate, n-C14:0), EC 3.1.1.5
   2-tetradecanoyl-sn-glycerol 3-phosphate + H2O → Glycerol 3-phosphate + 2 H+ + tetradecanoate (n-C14:0)  (cytosol)
   Genes: SAWG_RS12010 or SAWG_RS14325

142. Lysophospholipase L2 (2-acylglycerophosphotidate, n-C14:1), EC 3.1.1.5
   2-tetradec-7-enoyl-sn-glycerol 3-phosphate + H2O → Glycerol 3-phosphate + 2 H+ + tetradecenoate (n-C14:1)  (cytosol)
   Genes: SAWG_RS12010 or SAWG_RS14325

143. Lysophospholipase L2 (2-acylglycerophosphotidate, n-C16:0), EC 3.1.1.5
   2-hexadecanoyl-sn-glycerol 3-phosphate + H2O → Glycerol 3-phosphate + 2 H+ + Hexadecanoate (n-C16:0)  (cytosol)
   Genes: SAWG_RS12010 or SAWG_RS14325

144. Lysophospholipase L2 (2-acylglycerophosphotidate, n-C16:1), EC 3.1.1.5
   2-hexadec-9-enoyl-sn-glycerol 3-phosphate + H2O → Glycerol 3-phosphate + 2 H+ + Hexadecenoate (n-C16:1)  (cytosol)
   Genes: SAWG_RS12010 or SAWG_RS14325

145. Lysophospholipase L2 (2-acylglycerophosphotidate, n-C18:0), EC 3.1.1.5
   2-octadecanoyl-sn-glycerol 3-phosphate + H2O → Glycerol 3-phosphate + 2 H+ + octadecanoate (n-C18:0)  (cytosol)
   Genes: SAWG_RS14325 or SAWG_RS12010

146. Lysophospholipase L2 (2-acylglycerophosphotidate, n-C18:1), EC 3.1.1.5
   2-octadec-11-enoyl-sn-glycerol 3-phosphate + H2O → Glycerol 3-phosphate + 2 H+ + octadecenoate (n-C18:1)  (cytosol)
   Genes: SAWG_RS12010 or SAWG_RS14325

147. Lysophospholipase L2 (2-acylglycerophosphoethanolamine, n-C12:0), EC 3.1.1.5
   2-Acyl-sn-glycero-3-phosphoethanolamine (n-C12:0) + H2O → laurate + sn-Glycero-3-phosphoethanolamine + H+  (cytosol)
   Genes: SAWG_RS12010 or SAWG_RS14325

148. Lysophospholipase L2 (2-acylglycerophosphoethanolamine, n-C14:0), EC 3.1.1.5
   2-Acyl-sn-glycero-3-phosphoethanolamine (n-C14:0) + H2O → sn-Glycero-3-phosphoethanolamine + H+ + tetradecanoate (n-C14:0)  (cytosol)
   Genes: SAWG_RS14325 or SAWG_RS12010

149. Lysophospholipase L2 (2-acylglycerophosphoethanolamine, n-C14:1), EC 3.1.1.5
   2-Acyl-sn-glycero-3-phosphoethanolamine (n-C14:1) + H2O → sn-Glycero-3-phosphoethanolamine + H+ + tetradecenoate (n-C14:1)  (cytosol)
   Genes: SAWG_RS12010 or SAWG_RS14325

150. Lysophospholipase L2 (2-acylglycerophosphoethanolamine, n-C16:0), EC 3.1.1.5
   2-Acyl-sn-glycero-3-phosphoethanolamine (n-C16:0) + H2O → sn-Glycero-3-phosphoethanolamine + H+ + Hexadecanoate (n-C16:0)  (cytosol)
   Genes: SAWG_RS12010 or SAWG_RS14325

151. Lysophospholipase L2 (2-acylglycerophosphoethanolamine, n-C16:1), EC 3.1.1.5
   2-Acyl-sn-glycero-3-phosphoethanolamine (n-C16:1) + H2O → sn-Glycero-3-phosphoethanolamine + H+ + Hexadecenoate (n-C16:1)  (cytosol)
   Genes: SAWG_RS14325 or SAWG_RS12010

152. Lysophospholipase L2 (2-acylglycerophosphoethanolamine, n-C18:0), EC 3.1.1.5
   2-Acyl-sn-glycero-3-phosphoethanolamine (n-C18:0) + H2O → sn-Glycero-3-phosphoethanolamine + H+ + octadecanoate (n-C18:0)  (cytosol)
   Genes: SAWG_RS14325 or SAWG_RS12010

153. Lysophospholipase L2 (2-acylglycerophosphoethanolamine, n-C18:1), EC 3.1.1.5
   2-Acyl-sn-glycero-3-phosphoethanolamine (n-C18:1) + H2O → sn-Glycero-3-phosphoethanolamine + H+ + octadecenoate (n-C18:1)  (cytosol)
   Genes: SAWG_RS14325 or SAWG_RS12010

154. Lysophospholipase L2 (2-acylglycerophosphoglycerol, n-C12:0), EC 3.1.1.5
   2-Acyl-sn-glycero-3-phosphoglycerol (n-C12:0) + H2O → laurate + Glycerophosphoglycerol + H+  (cytosol)
   Genes: SAWG_RS14325 or SAWG_RS12010

155. Lysophospholipase L2 (2-acylglycerophosphoglycerol, n-C14:0), EC 3.1.1.5
   2-Acyl-sn-glycero-3-phosphoglycerol (n-C14:0) + H2O → Glycerophosphoglycerol + H+ + tetradecanoate (n-C14:0)  (cytosol)
   Genes: SAWG_RS12010 or SAWG_RS14325

156. Lysophospholipase L2 (2-acylglycerophosphoglycerol, n-C14:1), EC 3.1.1.5
   2-Acyl-sn-glycero-3-phosphoglycerol (n-C14:1) + H2O → Glycerophosphoglycerol + H+ + tetradecenoate (n-C14:1)  (cytosol)
   Genes: SAWG_RS12010 or SAWG_RS14325

157. Lysophospholipase L2 (2-acylglycerophosphoglycerol, n-C16:0), EC 3.1.1.5
   2-Acyl-sn-glycero-3-phosphoglycerol (n-C16:0) + H2O → Glycerophosphoglycerol + H+ + Hexadecanoate (n-C16:0)  (cytosol)
   Genes: SAWG_RS14325 or SAWG_RS12010

158. Lysophospholipase L2 (2-acylglycerophosphoglycerol, n-C16:1), EC 3.1.1.5
   2-Acyl-sn-glycero-3-phosphoglycerol (n-C16:1) + H2O → Glycerophosphoglycerol + H+ + Hexadecenoate (n-C16:1)  (cytosol)
   Genes: SAWG_RS14325 or SAWG_RS12010

159. Lysophospholipase L2 (2-acylglycerophosphoglycerol, n-C18:0), EC 3.1.1.5
   2-Acyl-sn-glycero-3-phosphoglycerol (n-C18:0) + H2O → Glycerophosphoglycerol + H+ + octadecanoate (n-C18:0)  (cytosol)
   Genes: SAWG_RS14325 or SAWG_RS12010

160. Lysophospholipase L2 (2-acylglycerophosphoglycerol, n-C18:1), EC 3.1.1.5
   2-Acyl-sn-glycero-3-phosphoglycerol (n-C18:1) + H2O → Glycerophosphoglycerol + H+ + octadecenoate (n-C18:1)  (cytosol)
   Genes: SAWG_RS12010 or SAWG_RS14325

Genes: SAWG_RS11650, SAWG_RS14150, SAWG_RS10620, SAWG_RS05915, SAWG_RS16235, SAWG_RS12135, SAWG_RS13435, SAWG_RS11810, SAWG_RS11645, SAWG_RS12300, SAWG_RS09085, SAWG_RS12890, SAWG_RS12005, SAWG_RS12000, SAWG_RS11120, SAWG_RS14120, SAWG_RS10325, SAWG_RS07140, SAWG_RS12010, SAWG_RS14325, SAWG_RS11920